Nostoc-punctiforme (paromita98/RECONSTRUCTION-OF-GENOME-SCALE-METABOLIC-MODEL), a genome-scale metabolic model of Nostoc punctiforme: subsystems with one or two reactions (part 5 of 5)

coenzyme B/coenzyme M regeneration V (formate-dependent)
1. formate:CoB-CoM heterodisulfide,ferredoxin reductase, EC 1.8.98.6
   H+ + 2 Formate + CoM-S-S-CoB + 2 Oxidizedferredoxin -> 2 CO2 + CoM + HTP + 2 Reducedferredoxin  (cytosol)
   Genes: NC_010628_1_1878979_1876748

sulfoquinovosyl diacylglycerides and sulfoquinovosyl glycerol degradation
1. sulfoquinovosidase, EC 3.2.1.199
   H2O + 1-(6-sulfo-alpha-D-quinovosyl)glycerol -> Glycerol + 6-deoxy-6-sulfo-D-glucopyranose  (cytosol)

pyruvate fermentation to propanoate II (acrylate pathway)
1. acryloyl-CoA reductase, EC 1.3.1.95
   NADH + Acrylyl-CoA -> NAD + Propionyl-CoA  (cytosol)
   Genes: NC_010628_1_4312055_4310946